L-citrulline biosynthesis in Pseudomonas putida KT2440
Subsystem of RA8 (SystemsBioinformatics/pub-data), a genome-scale metabolic model of Pseudomonas putida KT2440. It holds 4 reactions and 6 genes.

1. ornithine aminotransferase;ornithine delta-aminotransferase;ornithine-delta-aminotransferase;ornithine delta-transaminase, EC 2.6.1.13
   2-oxoglutarate + L-ornithine <=> L-glutamate + L-glutamate-5-semialdehyde  (system)
   Genes: PP_0372 or PP_4481

2. glutamate 5-kinase;gamma-glutamyl kinase, EC 2.7.2.11
   ATP + L-glutamate => ADP + gamma-L-glutamyl 5-phosphate  (system)
   Genes: PP_0691

3. glutamate-5-semialdehyde dehydrogenase;gamma-glutamyl phosphate reductase, EC 1.2.1.41
   gamma-L-glutamyl 5-phosphate + NADPH + H+ => L-glutamate-5-semialdehyde + NADP+ + phosphate  (system)
   Genes: PP_4811

4. ornithine carbamoyltransferase;ornithine carbamoyltransferase, catabolic;L-ornithine carbamoyltransferase, EC 2.1.3.3
   carbamoyl phosphate + L-ornithine <=> L-citrulline + H+ + phosphate  (system)
   Genes: PP_1000 or PP_1079

Genes: PP_0372, PP_4481, PP_4811, PP_0691, PP_1000, PP_1079